2-oxoglutarate decarboxylation to succinyl-CoA in an organism or community that the file does not name
Subsystem of filtered-Reactions.tbl (DriesClose/Validation-PaRMMoSaHN), a genome-scale metabolic model of an organism or community that the file does not name. It holds 9 reactions and 5 genes.

1. pyruvate:NAD+ 2-oxidoreductase (CoA-acetylating) (rxn00154_c0), EC 1.8.1.4, 1.6.4.3
   Pyruvate + NAD + CoA => CO2 + NADH + Acetyl-CoA  (cytosol)
   Genes: (EABAIN_00235 and EABAIN_00240) or EABAIN_00225 or EABAIN_00230 or EABAIN_11385

2. glycine synthase (rxn00908_c0), EC 1.8.1.4, 1.6.4.3
   NAD + Glycine + Tetrahydrofolate => CO2 + NADH + NH3 + 5-10-Methylenetetrahydrofolate  (cytosol)
   Genes: EABAIN_00225 or EABAIN_11385

3. Dihydrolipoamide:NAD+ oxidoreductase (rxn01241_c0), EC 1.8.1.4, 1.6.4.3
   NAD + Dihydrolipoamide <=> H+ + NADH + Lipoamide  (cytosol)
   Genes: EABAIN_00225 or EABAIN_11385

4. 2-oxoadipate dehydrogenase complex (rxn01418_c0), EC 1.8.1.4, 1.6.4.3
   H+ + NAD + CoA + 2-Oxoadipate => CO2 + NADH + Glutaryl-CoA  (cytosol)
   Genes: EABAIN_00225 or EABAIN_00230 or EABAIN_11385

5. Glutaryl-CoA:dihydrolipoamide S-succinyltransferase (rxn01873_c0), EC 2.3.1.61
   Dihydrolipoamide + Glutaryl-CoA <=> H+ + CoA + S-Glutaryldihydrolipoamide  (cytosol)
   Genes: EABAIN_00230

6. dihydrolipoylprotein:NAD+ oxidoreductase (rxn06493_c0), EC 1.8.1.4, 1.6.4.3
   NAD + Dihydrolipolprotein <=> H+ + NADH + Lipoylprotein  (cytosol)
   Genes: EABAIN_00225 or EABAIN_11385

7. 2-Oxoglutarate dehydrogenase complex (rxn08094_c0), EC 1.8.1.4, 1.6.4.3
   NAD + 2-Oxoglutarate + CoA => CO2 + NADH + Succinyl-CoA  (cytosol)
   Genes: EABAIN_00225 or EABAIN_00230 or EABAIN_11385

8. succinyl-CoA:enzyme N6-(dihydrolipoyl)lysine S-succinyltransferase (rxn01872_c0), EC 2.3.1.61
   Succinyl-CoA + Dihydrolipoamide <=> CoA + S-Succinyldihydrolipoamide  (cytosol)
   Genes: EABAIN_00230

9. enzyme N6-(dihydrolipoyl)lysine:NAD+ oxidoreductase (rxn15694_c0), EC 1.8.1.4, 1.6.4.3
   NAD + Dihydrolipoamide-E <=> H+ + NADH + Enzyme N6-(lipoyl)lysine  (cytosol)
   Genes: EABAIN_00225 or EABAIN_11385

Genes: EABAIN_00235, EABAIN_00240, EABAIN_00225, EABAIN_00230, EABAIN_11385